Pathway: Bacterial secretion system - Paenibacillus sp. FSL R5-0912
KEGG pathway paeq03070
Organism: Paenibacillus sp. FSL R5-0912 (Prokaryotes > Bacteria > Bacilli > Paenibacillus)
Genes are placed on KEGG's reference pathway by orthology. The organism may not use every step.
Class: Environmental Information Processing > Membrane transport

Genes
  R50912_20805: hypothetical protein [K11003]
  R50912_20810: peptidase C39 [K11004]
  R50912_26410: hypothetical protein [K03072]
  R50912_26405: hypothetical protein [K03074]
  R50912_30895: preprotein translocase subunit SecE [K03073]
  R50912_00920: preprotein translocase subunit SecG [K03075]
  R50912_30700: preprotein translocase subunit SecY [K03076]
  R50912_26440: preprotein translocase subunit YajC [K03210]
  R50912_26535: hypothetical protein [K03217]
  R50912_34155: membrane protein [K03217]
  secA (R50912_31485): preprotein translocase subunit SecA [K03070; EC 7.4.2.8]
  R50912_16030: cell division protein FtsY [K03110]
  R50912_20195: signal recognition particle [K03106; EC 3.6.5.4]
  R50912_05460: translocase [K03116]
  R50912_05465: preprotein translocase subunit TatC [K03118]
